Ubiquinone and other terpenoid-quinone biosynthesis in Gardnerella vaginalis
Subsystem of 2702.154 (emmamglass/bacterialvaginosis_interactions), a genome-scale metabolic model of Gardnerella vaginalis. It holds 7 reactions and 4 genes.
The model file names no subsystems; reactions are grouped by the subsystem or pathway that their identifiers have in BiGG, VMH, KEGG or MetaCyc, so a group may be only a fragment of its pathway.
The model names genes by KEGG entries, such as gvh:HMPREF9231_0222. These are probably homologs, not this organism's own genes.

reaction | equation | compartment | EC | gene rule | PMID
Tyrosine Transaminase | L-Tyrosine + 2-Oxoglutarate <-> L-Glutamate + p-hydroxyphenylpyruvate | cytosol | 2.6.1.1, 2.6.1.5, 2.6.1.57 | gvh:HMPREF9231_0222 or gvh:HMPREF9231_1230 | -
rxn04673 | 1-4-Dihydroxy-2-naphthoate + Phytyl diphosphate -> Demethylphylloquinone + CO2 + PPi + 2 H+ | cytosol | 2.5.1.- | gvh:HMPREF9231_0993 | -
rxn04674 | S-Adenosyl-L-methionine + Demethylphylloquinone -> Vitamin K1 + S-Adenosyl-homocysteine + H+ | cytosol | 2.1.1.163 | mbar:MSBR2_2594 | -
R08774 | 2-Polyprenyl-6-methoxy-1,4-benzoquinone + S-Adenosyl-L-methionine <-> 2-Polyprenyl-3-methyl-6-methoxy-1,4-benzoquinone + S-Adenosyl-homocysteine + H+ | cytosol | 2.1.1.201 | mbar:MSBR2_2594 | -
S-Adenosyl-L-Methione:Demethylmenaquinone Methyltransferase | S-Adenosyl-L-methionine + 2dmmq7 <-> mql7 + S-Adenosyl-homocysteine + H+ | cytosol | 2.1.1.163 | mbar:MSBR2_2594 | -
S-adenosyl-L-methione:demethylmenaquinol methyltransferase | Demethylmenaquinol + S-Adenosyl-L-methionine <-> Menaquinol + S-Adenosyl-homocysteine + H+ | cytosol | 2.1.1.163 | mbar:MSBR2_2594 | -
rxn03397_c | 2-Octaprenyl-6-methoxy-1,4-benzoquinone + S-Adenosyl-L-methionine -> 2-Octaprenyl-3-methyl-6-methoxy-1,4-benzoquinone + S-Adenosyl-homocysteine + H+ | cytosol | 2.1.1.201 | mbar:MSBR2_2594 | -